A KEGG organism pathway
Organism: Acinetobacter towneri (Prokaryotes > Bacteria > other Gammaproteobacteria > Acinetobacter) (part 1 of 2)
Derived from the reference map by orthology, which does not show that the pathway is active here.

Reaction sequence 1:
1) Pyruvate <=> (S)-2-Acetolactate. (S)-2-Acetolactate + CO2 <=> 2 Pyruvate (R00226, EC 2.2.1.6). Catalysed by acetolactate synthase I/II/III large subunit: J4G44_00315; acetolactate synthase I/III small subunit: ilvN (J4G44_00310).
2) (S)-2-Acetolactate <=> 3-Hydroxy-3-methyl-2-oxobutanoic acid (R05071, EC 1.1.1.86). Catalysed by ketol-acid reductoisomerase: ilvC (J4G44_00305).
3) 3-Hydroxy-3-methyl-2-oxobutanoic acid <=> (R)-2,3-Dihydroxy-3-methylbutanoate. (R)-2,3-Dihydroxy-3-methylbutanoate + NADP+ <=> 3-Hydroxy-3-methyl-2-oxobutanoic acid + NADPH + H+ (R04440, EC 1.1.1.86). Catalysed by ketol-acid reductoisomerase: ilvC.
* Alternative to steps 2-3: (S)-2-Acetolactate => (R)-2,3-Dihydroxy-3-methylbutanoate. (R)-2,3-Dihydroxy-3-methylbutanoate + NADP+ <=> (S)-2-Acetolactate + NADPH + H+ (R04439, EC 1.1.1.86). Catalysed by ketol-acid reductoisomerase: ilvC.
4) (R)-2,3-Dihydroxy-3-methylbutanoate <=> 3-Methyl-2-oxobutanoic acid. (R)-2,3-Dihydroxy-3-methylbutanoate <=> 3-Methyl-2-oxobutanoic acid + H2O (R04441, EC 4.2.1.9). Catalysed by dihydroxy-acid dehydratase: ilvD (J4G44_02720), ilvD (J4G44_02725).
5) 3-Methyl-2-oxobutanoic acid <=> L-Valine. L-Valine + 2-Oxoglutarate <=> 3-Methyl-2-oxobutanoic acid + L-Glutamate (R01214, EC 2.6.1.42). Catalysed by branched-chain amino acid aminotransferase: J4G44_00105.
6) New starting compound: 2-Oxobutanoate <=> (S)-2-Aceto-2-hydroxybutanoate. Pyruvate + 2-Oxobutanoate <=> (S)-2-Aceto-2-hydroxybutanoate + CO2 (R08648, EC 2.2.1.6). Catalysed by acetolactate synthase I/II/III large subunit: J4G44_00315; acetolactate synthase I/III small subunit: ilvN.
7) (S)-2-Aceto-2-hydroxybutanoate <=> (R)-3-Hydroxy-3-methyl-2-oxopentanoate (R05069, EC 1.1.1.86). Catalysed by ketol-acid reductoisomerase: ilvC.
8) (R)-3-Hydroxy-3-methyl-2-oxopentanoate <=> (R)-2,3-Dihydroxy-3-methylpentanoate. (R)-2,3-Dihydroxy-3-methylpentanoate + NADP+ <=> (R)-3-Hydroxy-3-methyl-2-oxopentanoate + NADPH + H+ (R05068, EC 1.1.1.86). Catalysed by ketol-acid reductoisomerase: ilvC.
9) (R)-2,3-Dihydroxy-3-methylpentanoate <=> (S)-3-Methyl-2-oxopentanoic acid. (R)-2,3-Dihydroxy-3-methylpentanoate <=> (S)-3-Methyl-2-oxopentanoic acid + H2O (R05070, EC 4.2.1.9). Catalysed by dihydroxy-acid dehydratase: ilvD.
10) (S)-3-Methyl-2-oxopentanoic acid <=> L-Isoleucine. L-Isoleucine + 2-Oxoglutarate <=> (S)-3-Methyl-2-oxopentanoic acid + L-Glutamate (R02199, EC 2.6.1.42). Catalysed by branched-chain amino acid aminotransferase: J4G44_00105.

Reaction sequence 2:
1) L-Glutamate <=> L-Glutamyl-tRNA(Glu). tRNA(Glu) + L-Glutamate + ATP <=> L-Glutamyl-tRNA(Glu) + Diphosphate + AMP (R05578, EC 6.1.1.17). Catalysed by glutamyl-tRNA synthetase: J4G44_01530.
2) L-Glutamyl-tRNA(Glu) <=> (S)-4-Amino-5-oxopentanoate. L-Glutamyl-tRNA(Glu) + NADPH + H+ <=> (S)-4-Amino-5-oxopentanoate + tRNA(Glu) + NADP+ (R04109, EC 1.2.1.70). Catalysed by glutamyl-tRNA reductase: J4G44_05810.
3) (S)-4-Amino-5-oxopentanoate <=> 5-Aminolevulinate. 5-Aminolevulinate <=> (S)-4-Amino-5-oxopentanoate (R02272, EC 5.4.3.8). Catalysed by glutamate-1-semialdehyde 2,1-aminomutase: hemL (J4G44_10110).
4) 5-Aminolevulinate <=> Porphobilinogen. 2 5-Aminolevulinate <=> Porphobilinogen + 2 H2O (R00036, EC 4.2.1.24). Catalysed by porphobilinogen synthase: hemB (J4G44_11910).
5) Porphobilinogen <=> Hydroxymethylbilane. 4 Porphobilinogen + H2O <=> Hydroxymethylbilane + 4 Ammonia (R00084, EC 2.5.1.61). Catalysed by hydroxymethylbilane synthase: hemC (J4G44_03665).
6) Hydroxymethylbilane <=> Uroporphyrinogen III. Hydroxymethylbilane <=> Uroporphyrinogen III + H2O (R03165, EC 4.2.1.75). Catalysed by uroporphyrinogen-III synthase: J4G44_03670.
7) Uroporphyrinogen III <=> Coproporphyrinogen III. Uroporphyrinogen III <=> Coproporphyrinogen III + 4 CO2 (R03197, EC 4.1.1.37). Catalysed by uroporphyrinogen decarboxylase: J4G44_06415.
8) Coproporphyrinogen III <=> Protoporphyrinogen IX. Coproporphyrinogen III + Oxygen <=> Protoporphyrinogen IX + 2 CO2 + 2 H2O (R03220, EC 1.3.3.3). Catalysed by coproporphyrinogen III oxidase: hemF (J4G44_01120). Alternatively: Coproporphyrinogen III + 2 S-Adenosyl-L-methionine <=> Protoporphyrinogen IX + 2 CO2 + 2 L-Methionine + 2 5'-Deoxyadenosine (R06895, EC 1.3.98.3). Catalysed by oxygen-independent coproporphyrinogen III oxidase: hemN (J4G44_01115).
9) Protoporphyrinogen IX => Protoporphyrin. Protoporphyrinogen IX + 3 Acceptor <=> Protoporphyrin + 3 Reduced acceptor (R12605, EC 1.3.99.-). Catalysed by protoporphyrinogen IX oxidase: hemJ (J4G44_12115).
10) Protoporphyrin <=> Heme. Protoporphyrin + Fe2+ <=> Heme + 2 H+ (R00310, EC 4.98.1.1). Catalysed by protoporphyrin/coproporphyrin ferrochelatase: hemH (J4G44_04260).

Reaction sequence 3 (genes listed for only part of it):
1) 5-Phospho-alpha-D-ribose 1-diphosphate <=> 1-(5-Phospho-D-ribosyl)-ATP. 1-(5-Phospho-D-ribosyl)-ATP + Diphosphate <=> ATP + 5-Phospho-alpha-D-ribose 1-diphosphate (R01071, EC 2.4.2.17). Catalysed by ATP phosphoribosyltransferase: J4G44_12275; ATP phosphoribosyltransferase regulatory subunit: J4G44_07305.
2) 1-(5-Phospho-D-ribosyl)-ATP <=> Phosphoribosyl-AMP. 1-(5-Phospho-D-ribosyl)-ATP + H2O <=> Phosphoribosyl-AMP + Diphosphate (R04035, EC 3.6.1.31). Catalysed by phosphoribosyl-AMP cyclohydrolase / phosphoribosyl-ATP pyrophosphohydrolase: J4G44_04095.
3) Phosphoribosyl-AMP <=> 5-(5-Phospho-D-ribosylaminoformimino)-1-(5-phosphoribosyl)-imidazole-4-carboxamide. Phosphoribosyl-AMP + H2O <=> 5-(5-Phospho-D-ribosylaminoformimino)-1-(5-phosphoribosyl)-imidazole-4-carboxamide (R04037, EC 3.5.4.19). Catalysed by phosphoribosyl-AMP cyclohydrolase / phosphoribosyl-ATP pyrophosphohydrolase: J4G44_04095.
4) 5-(5-Phospho-D-ribosylaminoformimino)-1-(5-phosphoribosyl)-imidazole-4-carboxamide <=> N-(5'-Phospho-D-1'-ribulosylformimino)-5-amino-1-(5''-phospho-D-ribosyl)-4-imidazolecarboxamide (R04640, EC 5.3.1.16). Catalysed by phosphoribosylformimino-5-aminoimidazole carboxamide ribotide isomerase: hisA (J4G44_01640).
5) N-(5'-Phospho-D-1'-ribulosylformimino)-5-amino-1-(5''-phospho-D-ribosyl)-4-imidazolecarboxamide <=> D-erythro-1-(Imidazol-4-yl)glycerol 3-phosphate. N-(5'-Phospho-D-1'-ribulosylformimino)-5-amino-1-(5''-phospho-D-ribosyl)-4-imidazolecarboxamide + L-Glutamine <=> D-erythro-1-(Imidazol-4-yl)glycerol 3-phosphate + 1-(5'-Phosphoribosyl)-5-amino-4-imidazolecarboxamide + L-Glutamate (R04558, EC 4.3.2.10). Catalysed by imidazole glycerol-phosphate synthase subunit HisF: hisF (J4G44_01665); imidazole glycerol-phosphate synthase subunit HisH: hisH (J4G44_01625).
6) D-erythro-1-(Imidazol-4-yl)glycerol 3-phosphate <=> 3-(Imidazol-4-yl)-2-oxopropyl phosphate. D-erythro-1-(Imidazol-4-yl)glycerol 3-phosphate <=> 3-(Imidazol-4-yl)-2-oxopropyl phosphate + H2O (R03457, EC 4.2.1.19). Catalysed by imidazoleglycerol-phosphate dehydratase: hisB (J4G44_01620).
7) 3-(Imidazol-4-yl)-2-oxopropyl phosphate <=> L-Histidinol phosphate. L-Histidinol phosphate + 2-Oxoglutarate <=> 3-(Imidazol-4-yl)-2-oxopropyl phosphate + L-Glutamate (R03243, EC 2.6.1.9). Catalysed by histidinol-phosphate aminotransferase: J4G44_10205, J4G44_12265.
8) L-Histidinol phosphate <=> L-Histidinol. Reaction R03013. No gene is listed for this step.
9) L-Histidinol <=> L-Histidinal. L-Histidinol + NAD+ <=> L-Histidinal + NADH + H+ (R03012, EC 1.1.1.23). Catalysed by histidinol dehydrogenase: hisD (J4G44_12270).
10) L-Histidinal <=> L-Histidine. L-Histidinal + H2O + NAD+ <=> L-Histidine + NADH + H+ (R01163, EC 1.1.1.23). Catalysed by histidinol dehydrogenase: hisD.

Reaction sequence 4:
1) L-Glutamyl-tRNA(Glu) <=> (S)-4-Amino-5-oxopentanoate. Reaction R04109 (J4G44_05810), as in step 2 of reaction sequence 2.
2) (S)-4-Amino-5-oxopentanoate <=> 5-Aminolevulinate. Reaction R02272 (hemL), as in step 3 of reaction sequence 2.
3) 5-Aminolevulinate <=> Porphobilinogen. Reaction R00036 (hemB), as in step 4 of reaction sequence 2.
4) Porphobilinogen <=> Hydroxymethylbilane. Reaction R00084 (hemC), as in step 5 of reaction sequence 2.
5) Hydroxymethylbilane <=> Uroporphyrinogen III. Reaction R03165 (J4G44_03670), as in step 6 of reaction sequence 2.
6) Uroporphyrinogen III <=> Precorrin 2. 2 S-Adenosyl-L-methionine + Uroporphyrinogen III <=> 2 S-Adenosyl-L-homocysteine + Precorrin 2 (R03194, EC 2.1.1.107). Catalysed by uroporphyrin-III C-methyltransferase / precorrin-2 dehydrogenase / sirohydrochlorin ferrochelatase: cobA (J4G44_05675).
7) Precorrin 2 <=> Sirohydrochlorin. Precorrin 2 + NAD+ <=> Sirohydrochlorin + NADH + H+ (R03947, EC 1.3.1.76). Catalysed by uroporphyrin-III C-methyltransferase / precorrin-2 dehydrogenase / sirohydrochlorin ferrochelatase: cobA.
8) Sirohydrochlorin <=> Siroheme. Siroheme + 2 H+ <=> Fe2+ + Sirohydrochlorin (R02864, EC 4.99.1.4). Catalysed by uroporphyrin-III C-methyltransferase / precorrin-2 dehydrogenase / sirohydrochlorin ferrochelatase: cobA.

Reaction sequence 5:
1) Phosphoenolpyruvate + D-Erythrose 4-phosphate <=> 2-Dehydro-3-deoxy-D-arabino-heptonate 7-phosphate. Phosphoenolpyruvate + D-Erythrose 4-phosphate + H2O <=> 2-Dehydro-3-deoxy-D-arabino-heptonate 7-phosphate + Orthophosphate (R01826, EC 2.5.1.54). Catalysed by 3-deoxy-7-phosphoheptulonate synthase: J4G44_08745, J4G44_09280.
2) 2-Dehydro-3-deoxy-D-arabino-heptonate 7-phosphate <=> 3-Dehydroquinate. 2-Dehydro-3-deoxy-D-arabino-heptonate 7-phosphate <=> 3-Dehydroquinate + Orthophosphate (R03083, EC 4.2.3.4). Catalysed by 3-dehydroquinate synthase: aroB (J4G44_01445).
3) 3-Dehydroquinate <=> 3-Dehydroshikimate. 3-Dehydroquinate <=> 3-Dehydroshikimate + H2O (R03084, EC 4.2.1.10). Catalysed by 3-dehydroquinate dehydratase II: aroQ (J4G44_08640).
4) 3-Dehydroshikimate <=> Shikimate. Shikimate + NADP+ <=> 3-Dehydroshikimate + NADPH + H+ (R02413, EC 1.1.1.25). Catalysed by shikimate dehydrogenase: aroE (J4G44_01130).
5) Shikimate <=> Shikimate 3-phosphate. ATP + Shikimate <=> ADP + Shikimate 3-phosphate (R02412, EC 2.7.1.71). Catalysed by shikimate kinase: aroK (J4G44_01450).
6) Shikimate 3-phosphate <=> 5-O-(1-Carboxyvinyl)-3-phosphoshikimate. Phosphoenolpyruvate + Shikimate 3-phosphate <=> Orthophosphate + 5-O-(1-Carboxyvinyl)-3-phosphoshikimate (R03460, EC 2.5.1.19). Catalysed by cyclohexadieny/prephenate dehydrogenase / 3-phosphoshikimate 1-carboxyvinyltransferase: J4G44_10200.
7) 5-O-(1-Carboxyvinyl)-3-phosphoshikimate <=> Chorismate. 5-O-(1-Carboxyvinyl)-3-phosphoshikimate <=> Chorismate + Orthophosphate (R01714, EC 4.2.3.5). Catalysed by chorismate synthase: aroC (J4G44_09215).

Reaction sequence 6:
1) Chorismate <=> Anthranilate. Chorismate + Ammonia <=> Anthranilate + Pyruvate + H2O (R00985, EC 4.1.3.27). Catalysed by anthranilate synthase component I: J4G44_03720; anthranilate synthase component II: J4G44_06460. Alternatively: Chorismate + L-Glutamine <=> Anthranilate + Pyruvate + L-Glutamate (R00986, EC 4.1.3.27). Catalysed by anthranilate synthase component I: J4G44_03720; anthranilate synthase component II: J4G44_06460.
2) Anthranilate <=> N-(5-Phospho-D-ribosyl)anthranilate. N-(5-Phospho-D-ribosyl)anthranilate + Diphosphate <=> Anthranilate + 5-Phospho-alpha-D-ribose 1-diphosphate (R01073, EC 2.4.2.18). Catalysed by anthranilate phosphoribosyltransferase: trpD (J4G44_06455).
3) N-(5-Phospho-D-ribosyl)anthranilate <=> 1-(2-Carboxyphenylamino)-1-deoxy-D-ribulose 5-phosphate (R03509, EC 5.3.1.24). Catalysed by phosphoribosylanthranilate isomerase: J4G44_00135.
4) 1-(2-Carboxyphenylamino)-1-deoxy-D-ribulose 5-phosphate <=> Indoleglycerol phosphate. 1-(2-Carboxyphenylamino)-1-deoxy-D-ribulose 5-phosphate <=> Indoleglycerol phosphate + CO2 + H2O (R03508, EC 4.1.1.48). Catalysed by indole-3-glycerol phosphate synthase: trpC (J4G44_06450).
5) Indoleglycerol phosphate <=> L-Tryptophan. L-Serine + Indoleglycerol phosphate <=> L-Tryptophan + D-Glyceraldehyde 3-phosphate + H2O (R02722, EC 4.2.1.20). Catalysed by tryptophan synthase alpha chain: trpA (J4G44_04950); tryptophan synthase beta chain: trpB (J4G44_00130), trpB (J4G44_08500).

Reaction sequence 7:
1) Acetyl-CoA + Oxaloacetate <=> Citrate. Citrate + CoA <=> Acetyl-CoA + H2O + Oxaloacetate (R00351, EC 2.3.3.1, 2.3.3.5). Catalysed by citrate synthase: gltA (J4G44_05885); 2-methylcitrate synthase: prpC (J4G44_09085).
2) Citrate <=> cis-Aconitate. Citrate <=> cis-Aconitate + H2O (R01325, EC 4.2.1.3). Catalysed by aconitate hydratase 2 / 2-methylisocitrate dehydratase: J4G44_09615.
3) cis-Aconitate <=> Isocitrate. Isocitrate <=> cis-Aconitate + H2O (R01900, EC 4.2.1.3). Catalysed by aconitate hydratase 2 / 2-methylisocitrate dehydratase: J4G44_09615.
4) Isocitrate <=> Glyoxylate. Isocitrate <=> Succinate + Glyoxylate (R00479, EC 4.1.3.1). Catalysed by isocitrate/methylisocitrate lyase: J4G44_11260.
5) Acetyl-CoA + Glyoxylate <=> (S)-Malate. (S)-Malate + CoA <=> Acetyl-CoA + H2O + Glyoxylate (R00472, EC 2.3.3.9). Catalysed by malate synthase: J4G44_08135.
6) (S)-Malate <=> Oxaloacetate. (S)-Malate + NAD+ <=> Oxaloacetate + NADH + H+ (R00342, EC 1.1.1.37). Catalysed by malate dehydrogenase: J4G44_04755.

Reaction sequence 8:
1) L-Aspartate <=> 4-Phospho-L-aspartate. ATP + L-Aspartate <=> ADP + 4-Phospho-L-aspartate (R00480, EC 2.7.2.4). Catalysed by aspartate kinase: J4G44_07285.
2) 4-Phospho-L-aspartate <=> L-Aspartate 4-semialdehyde. L-Aspartate 4-semialdehyde + Orthophosphate + NADP+ <=> 4-Phospho-L-aspartate + NADPH + H+ (R02291, EC 1.2.1.11). Catalysed by aspartate-semialdehyde dehydrogenase: asd (J4G44_04570).
3) L-Aspartate 4-semialdehyde <=> L-Homoserine. L-Homoserine + NAD+ <=> L-Aspartate 4-semialdehyde + NADH + H+ (R01773, EC 1.1.1.3). Catalysed by homoserine dehydrogenase: J4G44_03560. Alternatively: L-Homoserine + NADP+ <=> L-Aspartate 4-semialdehyde + NADPH + H+ (R01775, EC 1.1.1.3). Catalysed by homoserine dehydrogenase: J4G44_03560.
4) L-Homoserine <=> O-Phospho-L-homoserine. ATP + L-Homoserine <=> ADP + O-Phospho-L-homoserine (R01771, EC 2.7.1.39). Catalysed by phosphoserine / homoserine phosphotransferase: thrH (J4G44_11745); homoserine kinase type II: J4G44_01660.
5) O-Phospho-L-homoserine <=> L-Threonine. O-Phospho-L-homoserine + H2O <=> L-Threonine + Orthophosphate (R01466, EC 4.2.3.1). Catalysed by threonine synthase: J4G44_03555.

Reaction sequence 9:
1) 3-Methyl-2-oxobutanoic acid + Acetyl-CoA <=> alpha-Isopropylmalate. alpha-Isopropylmalate + CoA <=> Acetyl-CoA + 3-Methyl-2-oxobutanoic acid + H2O (R01213, EC 2.3.3.13). Catalysed by 2-isopropylmalate synthase: leuA (J4G44_00655).
2) alpha-Isopropylmalate <=> (2R,3S)-3-Isopropylmalate. alpha-Isopropylmalate <=> 2-Isopropylmaleate + H2O (R03968, EC 4.2.1.33). Catalysed by 3-isopropylmalate/(R)-2-methylmalate dehydratase large subunit: leuC (J4G44_04515); 3-isopropylmalate/(R)-2-methylmalate dehydratase small subunit: leuD (J4G44_04520). Then: (2R,3S)-3-Isopropylmalate <=> 2-Isopropylmaleate + H2O (R04001, EC 4.2.1.33). Catalysed by 3-isopropylmalate/(R)-2-methylmalate dehydratase large subunit: leuC; 3-isopropylmalate/(R)-2-methylmalate dehydratase small subunit: leuD.
3) (2R,3S)-3-Isopropylmalate => 4-Methyl-2-oxopentanoate. (2R,3S)-3-Isopropylmalate + NAD+ <=> (2S)-2-Isopropyl-3-oxosuccinate + NADH + H+ (R04426, EC 1.1.1.85). Catalysed by 3-isopropylmalate dehydrogenase: leuB (J4G44_04530). Then: 4-Methyl-2-oxopentanoate + CO2 <=> (2S)-2-Isopropyl-3-oxosuccinate (R01652). Non-enzymatic.

Reaction sequence 10:
1) L-Serine <=> O-Acetyl-L-serine. L-Serine + Acetyl-CoA <=> O-Acetyl-L-serine + CoA (R00586, EC 2.3.1.30). Catalysed by serine O-acetyltransferase: cysE (J4G44_09905).
2) O-Acetyl-L-serine + Hydrogen sulfide <=> L-Cysteine. O-Acetyl-L-serine + Hydrogen sulfide <=> L-Cysteine + Acetate (R00897, EC 2.5.1.47). Catalysed by cysteine synthase: cysK (J4G44_08965).

Reaction sequence 11 (genes listed for only part of it):
1) GTP <=> 2,5-Diamino-6-(5-phospho-D-ribosylamino)pyrimidin-4(3H)-one. GTP + 4 H2O <=> Formate + 2,5-Diamino-6-(5-phospho-D-ribosylamino)pyrimidin-4(3H)-one + 2 Orthophosphate (R00425, EC 3.5.4.25). Catalysed by GTP cyclohydrolase II: ribA (J4G44_01110); 3,4-dihydroxy 2-butanone 4-phosphate synthase / GTP cyclohydrolase II: ribB (J4G44_01730).
2) 2,5-Diamino-6-(5-phospho-D-ribosylamino)pyrimidin-4(3H)-one <=> 5-Amino-6-(5'-phosphoribosylamino)uracil. 2,5-Diamino-6-(5-phospho-D-ribosylamino)pyrimidin-4(3H)-one + H2O <=> 5-Amino-6-(5'-phosphoribosylamino)uracil + Ammonia (R03459, EC 3.5.4.26). Catalysed by diaminohydroxyphosphoribosylaminopyrimidine deaminase / 5-amino-6-(5-phosphoribosylamino)uracil reductase: ribD (J4G44_03475).
3) 5-Amino-6-(5'-phosphoribosylamino)uracil <=> 5-Amino-6-(5'-phospho-D-ribitylamino)uracil. 5-Amino-6-(5'-phospho-D-ribitylamino)uracil + NADP+ <=> 5-Amino-6-(5'-phosphoribosylamino)uracil + NADPH + H+ (R03458, EC 1.1.1.193). Catalysed by diaminohydroxyphosphoribosylaminopyrimidine deaminase / 5-amino-6-(5-phosphoribosylamino)uracil reductase: ribD.
4) 5-Amino-6-(5'-phospho-D-ribitylamino)uracil <=> 5-Amino-6-(1-D-ribitylamino)uracil. Reaction R07280. No gene is listed for this step.
5) New starting compound: D-Ribulose 5-phosphate <=> L-3,4-Dihydroxybutan-2-one 4-phosphate. D-Ribulose 5-phosphate <=> L-3,4-Dihydroxybutan-2-one 4-phosphate + Formate (R07281, EC 4.1.99.12). Catalysed by 3,4-dihydroxy 2-butanone 4-phosphate synthase / GTP cyclohydrolase II: ribB.
6) 5-Amino-6-(1-D-ribitylamino)uracil + L-3,4-Dihydroxybutan-2-one 4-phosphate <=> 6,7-Dimethyl-8-(D-ribityl)lumazine. 5-Amino-6-(1-D-ribitylamino)uracil + L-3,4-Dihydroxybutan-2-one 4-phosphate <=> 6,7-Dimethyl-8-(D-ribityl)lumazine + 2 H2O + Orthophosphate (R04457, EC 2.5.1.78). Catalysed by 6,7-dimethyl-8-ribityllumazine synthase: ribE (J4G44_01735).
7) 6,7-Dimethyl-8-(D-ribityl)lumazine <=> Riboflavin. 2 6,7-Dimethyl-8-(D-ribityl)lumazine <=> Riboflavin + 5-Amino-6-(1-D-ribitylamino)uracil (R00066, EC 2.5.1.9). Catalysed by riboflavin synthase: J4G44_03485.
8) Riboflavin <=> FMN. ATP + Riboflavin <=> ADP + FMN (R00549, EC 2.7.1.26). Catalysed by riboflavin kinase / FMN adenylyltransferase: ribF (J4G44_02390).
9) FMN <=> FAD. ATP + FMN <=> Diphosphate + FAD (R00161, EC 2.7.7.2). Catalysed by riboflavin kinase / FMN adenylyltransferase: ribF.

Reaction sequence 12 (genes listed for only part of it):
1) Chorismate <=> 4-Hydroxybenzoate. 4-Hydroxybenzoate + Pyruvate <=> Chorismate (R01302, EC 4.1.3.40). Catalysed by chorismate lyase: J4G44_06470.
2) 4-Hydroxybenzoate + all-trans-Polyprenyl diphosphate <=> 4-Hydroxy-3-polyprenylbenzoate. all-trans-Polyprenyl diphosphate + 4-Hydroxybenzoate <=> 4-Hydroxy-3-polyprenylbenzoate + Diphosphate (R05000, EC 2.5.1.39). Catalysed by 4-hydroxybenzoate polyprenyltransferase: ubiA (J4G44_06475).
3) 4-Hydroxy-3-polyprenylbenzoate <=> 2-Polyprenylphenol. Reaction R04985. No gene is listed for this step.
4) 2-Polyprenylphenol <=> 2-Polyprenyl-6-hydroxyphenol. 2-Polyprenylphenol + NADPH + H+ + Oxygen <=> 2-Polyprenyl-6-hydroxyphenol + NADP+ + H2O (R08768, EC 1.14.13.240). Catalysed by 2-polyprenylphenol 6-hydroxylase: J4G44_10980.
5) 2-Polyprenyl-6-hydroxyphenol <=> 2-Polyprenyl-6-methoxyphenol. 2-Polyprenyl-6-hydroxyphenol + S-Adenosyl-L-methionine <=> 2-Polyprenyl-6-methoxyphenol + S-Adenosyl-L-homocysteine (R08769, EC 2.1.1.222). Catalysed by 2-polyprenyl-6-hydroxyphenyl methylase / 3-demethylubiquinone-9 3-methyltransferase: ubiG (J4G44_02310).
6) 2-Polyprenyl-6-methoxyphenol <=> 2-Methoxy-6-all-trans-polyprenyl-1,4-benzoquinol. 2-Polyprenyl-6-methoxyphenol + Oxygen <=> 2-Methoxy-6-all-trans-polyprenyl-1,4-benzoquinol + H2O (R12658, EC 1.14.13.-). Catalysed by 2-octaprenyl-6-methoxyphenol hydroxylase: ubiH (J4G44_10985).
7) 2-Methoxy-6-all-trans-polyprenyl-1,4-benzoquinol <=> 5-Methoxy-2-methyl-3-(all-trans-polyprenyl)benzene-1,4-diol. S-Adenosyl-L-methionine + 2-Methoxy-6-all-trans-polyprenyl-1,4-benzoquinol <=> S-Adenosyl-L-homocysteine + 5-Methoxy-2-methyl-3-(all-trans-polyprenyl)benzene-1,4-diol (R09737, EC 2.1.1.201). Catalysed by demethylmenaquinone methyltransferase / 2-methoxy-6-polyprenyl-1,4-benzoquinol methylase: ubiE (J4G44_04115).
8) 5-Methoxy-2-methyl-3-(all-trans-polyprenyl)benzene-1,4-diol <=> 3-Demethylubiquinol. 5-Methoxy-2-methyl-3-(all-trans-polyprenyl)benzene-1,4-diol + Reduced acceptor + Oxygen <=> 3-Demethylubiquinol + Acceptor + H2O (R12067, EC 1.14.99.60). Catalysed by 3-demethoxyubiquinol 3-hydroxylase: coq7 (J4G44_09645).
9) 3-Demethylubiquinol <=> Ubiquinol. S-Adenosyl-L-methionine + 3-Demethylubiquinol <=> S-Adenosyl-L-homocysteine + Ubiquinol (R12657, EC 2.1.1.64). Catalysed by 2-polyprenyl-6-hydroxyphenyl methylase / 3-demethylubiquinone-9 3-methyltransferase: ubiG.

Reaction sequence 13 (genes listed for only part of it):
1) D-Glyceraldehyde 3-phosphate + Pyruvate <=> 1-Deoxy-D-xylulose 5-phosphate. Pyruvate + D-Glyceraldehyde 3-phosphate <=> 1-Deoxy-D-xylulose 5-phosphate + CO2 (R05636, EC 2.2.1.7). Catalysed by 1-deoxy-D-xylulose-5-phosphate synthase: dxs (J4G44_01105).
2) 1-Deoxy-D-xylulose 5-phosphate <=> 2-C-Methyl-D-erythritol 4-phosphate. 2-C-Methyl-D-erythritol 4-phosphate + NADP+ <=> 1-Deoxy-D-xylulose 5-phosphate + NADPH + H+ (R05688, EC 1.1.1.267). Catalysed by 1-deoxy-D-xylulose-5-phosphate reductoisomerase: J4G44_08235.
3) 2-C-Methyl-D-erythritol 4-phosphate <=> 4-(Cytidine 5'-diphospho)-2-C-methyl-D-erythritol. 2-C-Methyl-D-erythritol 4-phosphate + CTP <=> 4-(Cytidine 5'-diphospho)-2-C-methyl-D-erythritol + Diphosphate (R05633, EC 2.7.7.60). Catalysed by 2-C-methyl-D-erythritol 4-phosphate cytidylyltransferase: J4G44_09310.
4) 4-(Cytidine 5'-diphospho)-2-C-methyl-D-erythritol <=> 2-Phospho-4-(cytidine 5'-diphospho)-2-C-methyl-D-erythritol. 4-(Cytidine 5'-diphospho)-2-C-methyl-D-erythritol + ATP <=> 2-Phospho-4-(cytidine 5'-diphospho)-2-C-methyl-D-erythritol + ADP (R05634, EC 2.7.1.148). Catalysed by 4-diphosphocytidyl-2-C-methyl-D-erythritol kinase: ispE (J4G44_05795).
5) 2-Phospho-4-(cytidine 5'-diphospho)-2-C-methyl-D-erythritol <=> 2-C-Methyl-D-erythritol 2,4-cyclodiphosphate. 2-Phospho-4-(cytidine 5'-diphospho)-2-C-methyl-D-erythritol <=> 2-C-Methyl-D-erythritol 2,4-cyclodiphosphate + CMP (R05637, EC 4.6.1.12). Catalysed by 2-C-methyl-D-erythritol 2,4-cyclodiphosphate synthase: ispF (J4G44_09290).
6) 2-C-Methyl-D-erythritol 2,4-cyclodiphosphate <=> 1-Hydroxy-2-methyl-2-butenyl 4-diphosphate. 2-C-Methyl-D-erythritol 2,4-cyclodiphosphate + 2 Reduced ferredoxin <=> 1-Hydroxy-2-methyl-2-butenyl 4-diphosphate + H2O + 2 Oxidized ferredoxin (R08689, EC 1.17.7.1). Catalysed by (E)-4-hydroxy-3-methylbut-2-enyl-diphosphate synthase: ispG (J4G44_00045). Alternatively: 1-Hydroxy-2-methyl-2-butenyl 4-diphosphate + H2O + Oxidized flavodoxin <=> 2-C-Methyl-D-erythritol 2,4-cyclodiphosphate + Reduced flavodoxin (R10859, EC 1.17.7.3). Catalysed by (E)-4-hydroxy-3-methylbut-2-enyl-diphosphate synthase: ispG.
7) 1-Hydroxy-2-methyl-2-butenyl 4-diphosphate <=> Isopentenyl diphosphate. 1-Hydroxy-2-methyl-2-butenyl 4-diphosphate + 2 Reduced ferredoxin + 2 H+ <=> Isopentenyl diphosphate + 2 Oxidized ferredoxin + H2O (R05884, EC 1.17.7.4). Catalysed by 4-hydroxy-3-methylbut-2-en-1-yl diphosphate reductase: ispH (J4G44_01350).
8) Isopentenyl diphosphate <=> Dimethylallyl diphosphate. Reaction R01123. No gene is listed for this step.

Reaction sequence 14 (genes listed for only part of it):
1) L-Aspartate <=> 4-Phospho-L-aspartate. Reaction R00480 (J4G44_07285), as in step 1 of reaction sequence 8.
2) 4-Phospho-L-aspartate <=> L-Aspartate 4-semialdehyde. Reaction R02291 (asd), as in step 2 of reaction sequence 8.
3) L-Aspartate 4-semialdehyde <=> (2S,4S)-4-Hydroxy-2,3,4,5-tetrahydrodipicolinate. L-Aspartate 4-semialdehyde + Pyruvate <=> (2S,4S)-4-Hydroxy-2,3,4,5-tetrahydrodipicolinate + H2O (R10147, EC 4.3.3.7). Catalysed by 4-hydroxy-tetrahydrodipicolinate synthase: J4G44_02195.
4) (2S,4S)-4-Hydroxy-2,3,4,5-tetrahydrodipicolinate <=> 2,3,4,5-Tetrahydrodipicolinate. 2,3,4,5-Tetrahydrodipicolinate + NAD+ + H2O <=> (2S,4S)-4-Hydroxy-2,3,4,5-tetrahydrodipicolinate + NADH + H+ (R04198, EC 1.17.1.8). Catalysed by 4-hydroxy-tetrahydrodipicolinate reductase: dapB (J4G44_02795). Alternatively: 2,3,4,5-Tetrahydrodipicolinate + NADP+ + H2O <=> (2S,4S)-4-Hydroxy-2,3,4,5-tetrahydrodipicolinate + NADPH + H+ (R04199, EC 1.17.1.8). Catalysed by 4-hydroxy-tetrahydrodipicolinate reductase: dapB.
5) 2,3,4,5-Tetrahydrodipicolinate <=> LL-2,6-Diaminoheptanedioate. Reaction R07613. No gene is listed for this step.
6) LL-2,6-Diaminoheptanedioate <=> meso-2,6-Diaminoheptanedioate (R02735, EC 5.1.1.7). Catalysed by diaminopimelate epimerase: dapF (J4G44_06550).
7) meso-2,6-Diaminoheptanedioate <=> L-Lysine. meso-2,6-Diaminoheptanedioate <=> L-Lysine + CO2 (R00451, EC 4.1.1.20). Catalysed by diaminopimelate decarboxylase: lysA (J4G44_06545).

Reaction sequence 15 (genes listed for only part of it):
1) Ammonia <=> L-Glutamine. ATP + L-Glutamate + Ammonia <=> ADP + Orthophosphate + L-Glutamine (R00253, EC 6.3.1.2). Catalysed by glutamine synthetase: glnA (J4G44_06465).
2) L-Glutamine <=> Carbamoyl phosphate. 2 ATP + L-Glutamine + HCO3- + H2O <=> 2 ADP + Orthophosphate + L-Glutamate + Carbamoyl phosphate (R00575, EC 6.3.5.5). Catalysed by carbamoyl-phosphate synthase large subunit: carB (J4G44_06000); carbamoyl-phosphate synthase small subunit: carA (J4G44_06005).
3) Carbamoyl phosphate <=> L-Citrulline. Carbamoyl phosphate + L-Ornithine <=> Orthophosphate + L-Citrulline (R01398, EC 2.1.3.3). Catalysed by ornithine carbamoyltransferase: argF (J4G44_09100).
4) L-Citrulline <=> N-(L-Arginino)succinate. ATP + L-Citrulline + L-Aspartate <=> AMP + Diphosphate + N-(L-Arginino)succinate (R01954, EC 6.3.4.5). Catalysed by argininosuccinate synthase: argG (J4G44_10855).
5) N-(L-Arginino)succinate <=> L-Arginine. N-(L-Arginino)succinate <=> Fumarate + L-Arginine (R01086, EC 4.3.2.1). Catalysed by argininosuccinate lyase: argH (J4G44_03650).
6) L-Arginine <=> CO2 + Ammonia. Reaction R13308. No gene is listed for this step.

Reaction sequence 16 (genes listed for only part of it):
1) L-Valine <=> 3-Methyl-2-oxobutanoic acid. Reaction R01214 (J4G44_00105), as in step 5 of reaction sequence 1.
2) 3-Methyl-2-oxobutanoic acid <=> 2-Dehydropantoate. 5,10-Methylenetetrahydrofolate + 3-Methyl-2-oxobutanoic acid + H2O <=> Tetrahydrofolate + 2-Dehydropantoate (R01226, EC 2.1.2.11). Catalysed by 3-methyl-2-oxobutanoate hydroxymethyltransferase: panB (J4G44_12515).
3) 2-Dehydropantoate <=> (R)-Pantoate. Reaction R02472. No gene is listed for this step.
4) New starting compound: L-Aspartate <=> beta-Alanine. L-Aspartate <=> beta-Alanine + CO2 (R00489, EC 4.1.1.11). Catalysed by aspartate 1-decarboxylase: J4G44_05755.
5) (R)-Pantoate + beta-Alanine <=> Pantothenate. ATP + (R)-Pantoate + beta-Alanine <=> AMP + Diphosphate + Pantothenate (R02473, EC 6.3.2.1). Catalysed by pantoate--beta-alanine ligase: J4G44_12510.

Reaction sequence 17 (genes listed for only part of it):
1) Dimethylallyl diphosphate + Isopentenyl diphosphate <=> Geranyl diphosphate. Dimethylallyl diphosphate + Isopentenyl diphosphate <=> Diphosphate + Geranyl diphosphate (R01658, EC 2.5.1.1). Catalysed by farnesyl diphosphate synthase: J4G44_11705.
2) Geranyl diphosphate + Isopentenyl diphosphate <=> trans,trans-Farnesyl diphosphate. Geranyl diphosphate + Isopentenyl diphosphate <=> Diphosphate + trans,trans-Farnesyl diphosphate (R02003, EC 2.5.1.10). Catalysed by farnesyl diphosphate synthase: J4G44_11705.
3) trans,trans-Farnesyl diphosphate + Isopentenyl diphosphate <=> Geranylgeranyl diphosphate. Reaction R02061. No gene is listed for this step.

Reaction sequence 18 (genes listed for only part of it):
1) Chorismate <=> Prephenate (R01715, EC 5.4.99.5). Catalysed by chorismate mutase / prephenate dehydratase: pheA (J4G44_10210).
2) Prephenate <=> L-Arogenate. Reaction R01731. No gene is listed for this step.
3) L-Arogenate <=> L-Tyrosine. L-Arogenate + NAD+ <=> L-Tyrosine + CO2 + NADH + H+ (R00732, EC 1.3.1.43). Catalysed by cyclohexadieny/prephenate dehydrogenase / 3-phosphoshikimate 1-carboxyvinyltransferase: J4G44_10200.

Reaction sequence 19 (genes listed for only part of it):
1) D-Glucose 1-phosphate <=> dTDP-glucose. dTTP + D-Glucose 1-phosphate <=> Diphosphate + dTDP-glucose (R02328, EC 2.7.7.24). Catalysed by glucose-1-phosphate thymidylyltransferase: rfbA (J4G44_00265).
2) dTDP-glucose <=> dTDP-4-oxo-6-deoxy-D-glucose. dTDP-glucose <=> dTDP-4-oxo-6-deoxy-D-glucose + H2O (R06513, EC 4.2.1.46). Catalysed by dTDP-glucose 4,6-dehydratase: rfbB (J4G44_00270).
3) dTDP-4-oxo-6-deoxy-D-glucose <=> dTDP-4-dehydro-beta-L-rhamnose. Reaction R06514. No gene is listed for this step.
4) dTDP-4-dehydro-beta-L-rhamnose <=> dTDP-L-rhamnose. Reaction R02777. No gene is listed for this step.

Further reactions:
* 3-Oxo-OPC8-CoA <=> OPC6-CoA. OPC6-CoA + Acetyl-CoA <=> CoA + 3-Oxo-OPC8-CoA (R07891, EC 2.3.1.16). Catalysed by acetyl-CoA acyltransferase: fadA (J4G44_03880).
* 3-Oxo-OPC6-CoA <=> OPC4-CoA. OPC4-CoA + Acetyl-CoA <=> CoA + 3-Oxo-OPC6-CoA (R07895, EC 2.3.1.16). Catalysed by acetyl-CoA acyltransferase: fadA.
* 3-Oxo-OPC4-CoA <=> (+)-7-Isojasmonic acid CoA. (+)-7-Isojasmonic acid CoA + Acetyl-CoA <=> CoA + 3-Oxo-OPC4-CoA (R07899, EC 2.3.1.16). Catalysed by acetyl-CoA acyltransferase: fadA.
* Acetyl-CoA <=> Acetoacetyl-CoA. 2 Acetyl-CoA <=> CoA + Acetoacetyl-CoA (R00238, EC 2.3.1.16, 2.3.1.9). Catalysed by acetyl-CoA C-acetyltransferase: J4G44_05175, J4G44_05205, J4G44_08955, J4G44_09545, J4G44_09820; acetyl-CoA acyltransferase: fadA.
* 2-Phosphoglycolate <=> Glycolate. 2-Phosphoglycolate + H2O <=> Glycolate + Orthophosphate (R01334, EC 3.1.3.18). Catalysed by phosphoglycolate phosphatase: J4G44_03715, J4G44_04375, J4G44_12125.
* Hydrogen peroxide <=> Oxygen. 2 Hydrogen peroxide <=> Oxygen + 2 H2O (R00009, EC 1.11.1.6). Catalysed by catalase: J4G44_04455.
* Glycine <=> L-Serine. 5,10-Methylenetetrahydrofolate + Glycine + H2O <=> Tetrahydrofolate + L-Serine (R00945, EC 2.1.2.1). Catalysed by glycine hydroxymethyltransferase: J4G44_10365.
* Hydroxypyruvate <=> D-Glycerate. D-Glycerate + NAD+ <=> Hydroxypyruvate + NADH + H+ (R01388, EC 1.1.1.81). Catalysed by glyoxylate/hydroxypyruvate/2-ketogluconate reductase: J4G44_07545.
* Hydroxypyruvate <=> D-Glycerate. D-Glycerate + NADP+ <=> Hydroxypyruvate + NADPH + H+ (R01392, EC 1.1.1.79, 1.1.1.81). Catalysed by glyoxylate/hydroxypyruvate/2-ketogluconate reductase: J4G44_07545.
* Glycine <=> Ammonia. Glycine + Tetrahydrofolate + NAD+ <=> 5,10-Methylenetetrahydrofolate + Ammonia + CO2 + NADH + H+ (R01221, EC 1.4.1.27). Catalysed by dihydrolipoyl dehydrogenase: J4G44_04825, lpdA (J4G44_05920); glycine cleavage system H protein: gcvH (J4G44_08735).
* Demethylmenaquinol <=> Menaquinol. Demethylmenaquinol + S-Adenosyl-L-methionine <=> Menaquinol + S-Adenosyl-L-homocysteine (R09736, EC 2.1.1.163). Catalysed by demethylmenaquinone methyltransferase / 2-methoxy-6-polyprenyl-1,4-benzoquinol methylase: ubiE.
* D-Mannose 6-phosphate <=> D-Mannose 1-phosphate (R01818, EC 5.4.2.8). Catalysed by phosphomannomutase: J4G44_02915; phosphomannomutase / phosphoglucomutase: J4G44_12005.
* Anthraniloyl-CoA <=> 2-Methylquinolin-4-ol. Anthraniloyl-CoA + 2 Malonyl-CoA <=> 2-Methylquinolin-4-ol + 3 CO2 + 3 CoA (R12049, EC 2.3.1.-). Catalysed by acyl carrier protein: acpP (J4G44_05490).
* Indoleglycerol phosphate <=> Indole. Indoleglycerol phosphate <=> Indole + D-Glyceraldehyde 3-phosphate (R02340, EC 4.2.1.20). Catalysed by tryptophan synthase alpha chain: trpA; tryptophan synthase beta chain: trpB.
* L-Methionine <=> S-Adenosyl-L-methionine. Orthophosphate + Diphosphate + S-Adenosyl-L-methionine <=> ATP + L-Methionine + H2O (R00177, EC 2.5.1.6). Catalysed by S-adenosylmethionine synthetase: J4G44_07805.
* Prephenate <=> Phenylpyruvate. Prephenate <=> Phenylpyruvate + H2O + CO2 (R01373, EC 4.2.1.51). Catalysed by chorismate mutase / prephenate dehydratase: pheA.
* Phenylpyruvate <=> L-Phenylalanine. L-Phenylalanine + 2-Oxoglutarate <=> Phenylpyruvate + L-Glutamate (R00694, EC 2.6.1.1, 2.6.1.9). Catalysed by aspartate aminotransferase: J4G44_06985; histidinol-phosphate aminotransferase: J4G44_10205, J4G44_12265.

This pathway is Biosynthesis of secondary metabolites - Acinetobacter towneri.
KEGG pathway atg01110
Class: Pathway map
